# Metabolic pathways - Geotalea uraniireducens (part 5 of 7)
KEGG pathway gur01100
Organism: Geotalea uraniireducens (Prokaryotes > Bacteria > Thermodesulfobacteriota > Geotalea)
Genes are placed on KEGG's reference pathway by orthology. The organism may not use every step.

dTDP-L-olivose biosynthesis (module M00801, partly present):
2) dTDP-3,4-dioxo-2,6-dideoxy-D-glucose <=> dTDP-4-oxo-2,6-dideoxy-D-glucose. dTDP-3,4-dioxo-2,6-dideoxy-D-glucose + NADPH + H+ <=> dTDP-4-oxo-2,6-dideoxy-D-glucose + NADP+ (R05526, EC 1.1.1.384). Catalysed by dTDP-3,4-didehydro-2,6-dideoxy-alpha-D-glucose 3-reductase: Gura_4277.
3) dTDP-4-oxo-2,6-dideoxy-D-glucose <=> dTDP-4-oxo-2,6-dideoxy-L-mannose. Reaction R08597. No gene is listed for this step.
4) dTDP-4-oxo-2,6-dideoxy-L-mannose <=> dTDP-L-olivose. Reaction R06434. No gene is listed for this step.

Guanine ribonucleotide degradation, GMP => Urate (module M00959, partly present):
1) GMP <=> Guanosine. GMP + H2O <=> Guanosine + Orthophosphate (R01227, EC 3.1.3.5, 3.1.3.-). Catalysed by 5'/3'-nucleotidase: Gura_2619; GMP/IMP 5'-nucleotidase: Gura_1891.
2) Guanosine <=> Guanine. Guanosine + Orthophosphate <=> Guanine + alpha-D-Ribose 1-phosphate (R02147, EC 2.4.2.1). Catalysed by purine-nucleoside/S-methyl-5'-thioadenosine phosphorylase / adenosine deaminase: Gura_0882; purine/pyrimidine-nucleoside phosphorylase: Gura_2227.
3) Guanine <=> Xanthine. Reaction R01676. No gene is listed for this step.
4) Xanthine <=> Urate. Reaction R02103 or R02107. No gene is listed for this step.

GDP-DDmanHep biosynthesis, sedoheptulose-7P => GDP-DDmanHep (module M01028, partly present):
1) Sedoheptulose 7-phosphate <=> D-glycero-alpha-D-manno-Heptose 7-phosphate (R09769, EC 5.3.1.28). Catalysed by D-sedoheptulose 7-phosphate isomerase: Gura_2864.
2) D-glycero-alpha-D-manno-Heptose 7-phosphate <=> D-glycero-alpha-D-manno-Heptose 1,7-bisphosphate. Reaction R09770. No gene is listed for this step.
3) D-glycero-alpha-D-manno-Heptose 1,7-bisphosphate <=> D-glycero-alpha-D-manno-Heptose 1-phosphate. D-glycero-alpha-D-manno-Heptose 1,7-bisphosphate + H2O <=> D-glycero-alpha-D-manno-Heptose 1-phosphate + Orthophosphate (R09771, EC 3.1.3.83). Catalysed by D-glycero-D-manno-heptose 1,7-bisphosphate phosphatase: Gura_2863.
4) D-glycero-alpha-D-manno-Heptose 1-phosphate <=> GDP-D-glycero-alpha-D-manno-heptose. Reaction R09772. No gene is listed for this step.

Further reactions:
- (S)-3-Hydroxyhexadecanoyl-CoA <=> 3-Oxopalmitoyl-CoA. (S)-3-Hydroxyhexadecanoyl-CoA + NAD+ <=> 3-Oxopalmitoyl-CoA + NADH + H+ (R04737, EC 1.1.1.35). Catalysed by 3-hydroxyacyl-CoA dehydrogenase: Gura_1591.
- 3-Oxopalmitoyl-CoA <=> Tetradecanoyl-CoA + Acetyl-CoA. Tetradecanoyl-CoA + Acetyl-CoA <=> CoA + 3-Oxopalmitoyl-CoA (R03991, EC 2.3.1.16). Catalysed by acetyl-CoA acyltransferase: Gura_1592.
- (S)-3-Hydroxytetradecanoyl-CoA <=> 3-Oxotetradecanoyl-CoA. (S)-3-Hydroxytetradecanoyl-CoA + NAD+ <=> 3-Oxotetradecanoyl-CoA + NADH (R04739, EC 1.1.1.35). Catalysed by 3-hydroxyacyl-CoA dehydrogenase: Gura_1591.
- 3-Oxotetradecanoyl-CoA <=> Lauroyl-CoA + Acetyl-CoA. Lauroyl-CoA + Acetyl-CoA <=> CoA + 3-Oxotetradecanoyl-CoA (R03858, EC 2.3.1.16). Catalysed by acetyl-CoA acyltransferase: Gura_1592.
- (S)-3-Hydroxydodecanoyl-CoA <=> 3-Oxododecanoyl-CoA. (S)-3-Hydroxydodecanoyl-CoA + NAD+ <=> 3-Oxododecanoyl-CoA + NADH + H+ (R04741, EC 1.1.1.35). Catalysed by 3-hydroxyacyl-CoA dehydrogenase: Gura_1591.
- 3-Oxododecanoyl-CoA <=> Decanoyl-CoA + Acetyl-CoA. Decanoyl-CoA + Acetyl-CoA <=> CoA + 3-Oxododecanoyl-CoA (R04742, EC 2.3.1.16). Catalysed by acetyl-CoA acyltransferase: Gura_1592.
- (S)-Hydroxydecanoyl-CoA <=> 3-Oxodecanoyl-CoA. (S)-Hydroxydecanoyl-CoA + NAD+ <=> 3-Oxodecanoyl-CoA + NADH + H+ (R04743, EC 1.1.1.35). Catalysed by 3-hydroxyacyl-CoA dehydrogenase: Gura_1591.
- 3-Oxodecanoyl-CoA <=> Octanoyl-CoA + Acetyl-CoA. Octanoyl-CoA + Acetyl-CoA <=> CoA + 3-Oxodecanoyl-CoA (R03778, EC 2.3.1.16). Catalysed by acetyl-CoA acyltransferase: Gura_1592.
- (S)-3-Hydroxyoctanoyl-CoA <=> 3-Oxooctanoyl-CoA. (S)-3-Hydroxyoctanoyl-CoA + NAD+ <=> 3-Oxooctanoyl-CoA + NADH + H+ (R04745, EC 1.1.1.35). Catalysed by 3-hydroxyacyl-CoA dehydrogenase: Gura_1591.
- 3-Oxooctanoyl-CoA <=> Hexanoyl-CoA + Acetyl-CoA. Hexanoyl-CoA + Acetyl-CoA <=> CoA + 3-Oxooctanoyl-CoA (R04747, EC 2.3.1.16). Catalysed by acetyl-CoA acyltransferase: Gura_1592.
- Hexanoyl-CoA <=> trans-Hex-2-enoyl-CoA. Hexanoyl-CoA + FAD <=> trans-Hex-2-enoyl-CoA + FADH2 (R04751, EC 1.3.8.1). Catalysed by butyryl-CoA dehydrogenase: Gura_3040.
- (S)-Hydroxyhexanoyl-CoA <=> 3-Oxohexanoyl-CoA. (S)-Hydroxyhexanoyl-CoA + NAD+ <=> 3-Oxohexanoyl-CoA + NADH + H+ (R04748, EC 1.1.1.35). Catalysed by 3-hydroxyacyl-CoA dehydrogenase: Gura_1591.
- 3-Oxohexanoyl-CoA <=> Butanoyl-CoA + Acetyl-CoA. Acetyl-CoA + Butanoyl-CoA <=> CoA + 3-Oxohexanoyl-CoA (R01177, EC 2.3.1.16, 2.3.1.9). Catalysed by acetyl-CoA C-acetyltransferase: Gura_3043, Gura_4354; acetyl-CoA acyltransferase: Gura_1592.
- Butanoyl-CoA <=> Crotonoyl-CoA. Butanoyl-CoA + FAD <=> FADH2 + Crotonoyl-CoA (R01175, EC 1.3.8.1). Catalysed by butyryl-CoA dehydrogenase: Gura_3040.
- Crotonoyl-CoA <=> (S)-3-Hydroxybutanoyl-CoA. (S)-3-Hydroxybutanoyl-CoA <=> Crotonoyl-CoA + H2O (R03026, EC 4.2.1.150). Catalysed by short-chain-enoyl-CoA hydratase: Gura_3041.
- (S)-3-Hydroxybutanoyl-CoA <=> Acetoacetyl-CoA. (S)-3-Hydroxybutanoyl-CoA + NAD+ <=> Acetoacetyl-CoA + NADH + H+ (R01975, EC 1.1.1.35). Catalysed by 3-hydroxyacyl-CoA dehydrogenase: Gura_1591.
- Acetoacetyl-CoA <=> Acetyl-CoA. 2 Acetyl-CoA <=> CoA + Acetoacetyl-CoA (R00238, EC 2.3.1.16, 2.3.1.9). Catalysed by acetyl-CoA C-acetyltransferase: Gura_3043, Gura_4354; acetyl-CoA acyltransferase: Gura_1592.
- Succinate semialdehyde <=> 4-Hydroxybutanoic acid. 4-Hydroxybutanoic acid + NADP+ <=> Succinate semialdehyde + H+ + NADPH (R09281, EC 1.1.1.-). Catalysed by glyoxylate/succinic semialdehyde reductase: Gura_0588.
- 2-Hydroxymuconate <=> gamma-Oxalocrotonate (R03966, EC 5.3.2.6). Catalysed by 4-oxalocrotonate tautomerase: Gura_2466.
- 2-Hydroxy-5-methyl-cis,cis-muconate <=> 2-Oxo-5-methyl-cis-muconate (R05389, EC 5.3.2.6). Catalysed by 4-oxalocrotonate tautomerase: Gura_2466.
- 3-Oxo-OPC8-CoA <=> OPC6-CoA. OPC6-CoA + Acetyl-CoA <=> CoA + 3-Oxo-OPC8-CoA (R07891, EC 2.3.1.16). Catalysed by acetyl-CoA acyltransferase: Gura_1592.
- 3-Oxo-OPC6-CoA <=> OPC4-CoA. OPC4-CoA + Acetyl-CoA <=> CoA + 3-Oxo-OPC6-CoA (R07895, EC 2.3.1.16). Catalysed by acetyl-CoA acyltransferase: Gura_1592.
- 3-Oxo-OPC4-CoA <=> (+)-7-Isojasmonic acid CoA. (+)-7-Isojasmonic acid CoA + Acetyl-CoA <=> CoA + 3-Oxo-OPC4-CoA (R07899, EC 2.3.1.16). Catalysed by acetyl-CoA acyltransferase: Gura_1592.
- 2-Oxoglutarate + Acetyl-CoA <=> (R)-2-Hydroxybutane-1,2,4-tricarboxylate. Acetyl-CoA + H2O + 2-Oxoglutarate <=> (R)-2-Hydroxybutane-1,2,4-tricarboxylate + CoA (R00271, EC 2.3.3.14). Catalysed by homocitrate synthase NifV: Gura_3368.
- (2S)-Ethylmalonyl-CoA <=> (2R)-Ethylmalonyl-CoA (R09979, EC 5.1.99.1). Catalysed by methylmalonyl-CoA/ethylmalonyl-CoA epimerase: Gura_0655.
- 2-Oxoglutarate <=> L-Glutamate. L-Glutamate + NADP+ + H2O <=> 2-Oxoglutarate + Ammonia + NADPH + H+ (R00248, EC 1.4.1.13, 1.4.1.3, 1.4.1.4). Catalysed by glutamate dehydrogenase (NAD(P)+): Gura_2895; glutamate dehydrogenase (NADP+): Gura_2800; glutamate synthase (NADPH) large chain: Gura_0393; glutamate synthase (NADPH) small chain: Gura_2411.
- D-Erythrose 4-phosphate + Glycerone phosphate <=> Sedoheptulose 1,7-bisphosphate. Sedoheptulose 1,7-bisphosphate <=> Glycerone phosphate + D-Erythrose 4-phosphate (R01829, EC 4.1.2.13). Catalysed by fructose-bisphosphate aldolase, class II: Gura_3299.
- 5'-Methylthioadenosine <=> 5-Methylthio-D-ribose. 5'-Methylthioadenosine + H2O <=> Adenine + 5-Methylthio-D-ribose (R01401, EC 3.2.2.9). Catalysed by adenosylhomocysteine nucleosidase: Gura_2964.
- 5'-Methylthioadenosine <=> S-Methyl-5-thio-D-ribose 1-phosphate. 5'-Methylthioadenosine + Orthophosphate <=> Adenine + S-Methyl-5-thio-D-ribose 1-phosphate (R01402, EC 2.4.2.28). Catalysed by 5'-methylthioadenosine phosphorylase: Gura_1582; purine-nucleoside/S-methyl-5'-thioadenosine phosphorylase / adenosine deaminase: Gura_0882.
- S-Methyl-5-thio-D-ribose 1-phosphate <=> S-Methyl-5-thio-D-ribulose 1-phosphate (R04420, EC 5.3.1.23). Catalysed by methylthioribose-1-phosphate isomerase: Gura_4322.
- trans-Anhydromevalonate 5-phosphate <=> Isopentenyl phosphate. trans-Anhydromevalonate 5-phosphate <=> Isopentenyl phosphate + CO2 (R12895, EC 4.1.1.126). Catalysed by flavin prenyltransferase: Gura_4283.
- Dolichyl phosphate D-mannose + [Protein]-L-serine <=> (Man)1 (Ser/Thr)1. Dolichyl phosphate D-mannose + [Protein]-L-serine <=> Dolichyl phosphate + G13027 (R07620, EC 2.4.1.109). Catalysed by dolichyl-phosphate-mannose-protein mannosyltransferase: Gura_0502.
- 5-Aminopentanoate <=> 5-Oxopentanoate. 5-Aminopentanoate + 2-Oxoglutarate <=> 5-Oxopentanoate + L-Glutamate (R02274, EC 2.6.1.48). Catalysed by 4-aminobutyrate aminotransferase / (S)-3-amino-2-methylpropionate transaminase / 5-aminovalerate transaminase: Gura_0119.
- 5-Oxopentanoate <=> Glutarate. 5-Oxopentanoate + NAD+ + H2O <=> Glutarate + NADH + H+ (R02401, EC 1.2.1.20). Catalysed by succinate-semialdehyde dehydrogenase / glutarate-semialdehyde dehydrogenase: Gura_0112.
- Glycine <=> L-Serine. 5,10-Methylenetetrahydrofolate + Glycine + H2O <=> Tetrahydrofolate + L-Serine (R00945, EC 2.1.2.1). Catalysed by glycine hydroxymethyltransferase: Gura_1881.
- Hydroxypyruvate <=> D-Glycerate. D-Glycerate + NAD+ <=> Hydroxypyruvate + NADH + H+ (R01388, EC 1.1.1.29). Catalysed by glycerate dehydrogenase: Gura_2789.
- alpha-D-Glucose 6-phosphate <=> beta-D-Glucose 6-phosphate (R02739, EC 5.3.1.9). Catalysed by glucose-6-phosphate isomerase: Gura_3752.
- 2-Phosphoglycolate <=> Glycolate. 2-Phosphoglycolate + H2O <=> Glycolate + Orthophosphate (R01334, EC 3.1.3.18). Catalysed by phosphoglycolate phosphatase: Gura_3122.
- Glycolate + Oxygen <=> Glyoxylate + Hydrogen peroxide (R00475, EC 1.1.3.15). Catalysed by glycolate dehydrogenase FAD-linked subunit: Gura_0648, Gura_2199; glycolate dehydrogenase iron-sulfur subunit: Gura_0649, Gura_2198.
- Hydroxypyruvate <=> D-Glycerate. D-Glycerate + NADP+ <=> Hydroxypyruvate + NADPH + H+ (R01392, EC 1.1.1.79). Catalysed by glyoxylate/succinic semialdehyde reductase: Gura_0588.
- L-Proline <=> L-Prolyl-[pcp]. L-Proline + Peptidyl-carrier protein + ATP <=> L-Prolyl-[pcp] + AMP + Diphosphate (R06746, EC 6.2.1.53). Catalysed by L-proline---[L-prolyl-carrier protein] ligase: Gura_2351.
- L-Prolyl-[pcp] <=> Pyrrole-2-carbonyl-[pcp]. L-Prolyl-[pcp] + 2 Electron-transferring flavoprotein <=> Pyrrole-2-carbonyl-[pcp] + 2 Reduced electron-transferring flavoprotein (R06747, EC 1.3.8.14). Catalysed by L-prolyl-PCP dehydrogenase: Gura_2352.
- Uridine <=> alpha-D-Ribose 1-phosphate. Uridine + Orthophosphate <=> Uracil + alpha-D-Ribose 1-phosphate (R01876, EC 2.4.2.2, 2.4.2.3). Catalysed by uridine phosphorylase: Gura_0536; purine/pyrimidine-nucleoside phosphorylase: Gura_2227.
- Demethylmenaquinol <=> Menaquinol. Demethylmenaquinol + S-Adenosyl-L-methionine <=> Menaquinol + S-Adenosyl-L-homocysteine (R09736, EC 2.1.1.163). Catalysed by demethylmenaquinone methyltransferase / 2-methoxy-6-polyprenyl-1,4-benzoquinol methylase: Gura_1366.
- 4-Hydroxybenzoate + all-trans-Polyprenyl diphosphate <=> 4-Hydroxy-3-polyprenylbenzoate. all-trans-Polyprenyl diphosphate + 4-Hydroxybenzoate <=> 4-Hydroxy-3-polyprenylbenzoate + Diphosphate (R05000, EC 2.5.1.39). Catalysed by 4-hydroxybenzoate polyprenyltransferase: Gura_4282.
- 4-Hydroxy-3-polyprenylbenzoate <=> 2-Polyprenylphenol. 2-Polyprenylphenol + CO2 <=> 4-Hydroxy-3-polyprenylbenzoate (R04985, EC 4.1.1.98). Catalysed by 4-hydroxy-3-polyprenylbenzoate decarboxylase: Gura_1842, Gura_2520, Gura_4281; flavin prenyltransferase: Gura_4283.
- 2-Methoxy-6-all-trans-polyprenyl-1,4-benzoquinol <=> 5-Methoxy-2-methyl-3-(all-trans-polyprenyl)benzene-1,4-diol. S-Adenosyl-L-methionine + 2-Methoxy-6-all-trans-polyprenyl-1,4-benzoquinol <=> S-Adenosyl-L-homocysteine + 5-Methoxy-2-methyl-3-(all-trans-polyprenyl)benzene-1,4-diol (R09737, EC 2.1.1.201). Catalysed by demethylmenaquinone methyltransferase / 2-methoxy-6-polyprenyl-1,4-benzoquinol methylase: Gura_1366.
- N-Succinyl-2-L-amino-6-oxoheptanedioate <=> N-Succinyl-LL-2,6-diaminoheptanedioate. N-Succinyl-LL-2,6-diaminoheptanedioate + 2-Oxoglutarate <=> N-Succinyl-2-L-amino-6-oxoheptanedioate + L-Glutamate (R04475, EC 2.6.1.17). Catalysed by acetylornithine/N-succinyldiaminopimelate aminotransferase: Gura_0226.
- Phenylacetic acid <=> Phenylacetyl-CoA. ATP + Phenylacetic acid + CoA <=> AMP + Diphosphate + Phenylacetyl-CoA (R02539, EC 6.2.1.30). Catalysed by phenylacetate-CoA ligase: Gura_2124, Gura_2133.
- (3S)-3-Hydroxyadipyl-CoA <=> 3-Oxoadipyl-CoA. (3S)-3-Hydroxyadipyl-CoA + NAD+ <=> 3-Oxoadipyl-CoA + NADH + H+ (R06941, EC 1.1.1.157). Catalysed by 3-hydroxybutyryl-CoA dehydrogenase: Gura_3042.
- 3-Oxoadipyl-CoA <=> Succinyl-CoA. Succinyl-CoA + Acetyl-CoA <=> CoA + 3-Oxoadipyl-CoA (R00829, EC 2.3.1.16). Catalysed by acetyl-CoA acyltransferase: Gura_1592.
- L-Formylkynurenine <=> L-Kynurenine. L-Formylkynurenine + H2O <=> Formate + L-Kynurenine (R01959, EC 3.5.1.9). Catalysed by arylformamidase: Gura_0174.
- L-Leucine <=> 4-Methyl-2-oxopentanoate. L-Leucine + 2-Oxoglutarate <=> 4-Methyl-2-oxopentanoate + L-Glutamate (R01090, EC 2.6.1.42). Catalysed by branched-chain amino acid aminotransferase: Gura_3951.
- GDP-mannose <=> GDP-L-galactose (R00889, EC 5.1.3.18). Catalysed by GDP-D-mannose 3', 5'-epimerase: Gura_1677.
- Oxaloacetate <=> L-Aspartate. L-Aspartate + 2-Oxoglutarate <=> Oxaloacetate + L-Glutamate (R00355, EC 2.6.1.1). Catalysed by aspartate aminotransferase: Gura_2501; aspartate aminotransferase: Gura_3354.
- Coenzyme M 7-mercaptoheptanoylthreonine-phosphate heterodisulfide <=> Coenzyme B + Coenzyme M. Coenzyme B + Coenzyme M + 2 Oxidized ferredoxin <=> Coenzyme M 7-mercaptoheptanoylthreonine-phosphate heterodisulfide + 2 Reduced ferredoxin + 2 H+ (R11931, EC 1.8.7.3). Catalysed by heterodisulfide reductase subunit A2: Gura_0149, Gura_3583; heterodisulfide reductase subunit B2: Gura_0150, Gura_3582; heterodisulfide reductase subunit C2: Gura_0151, Gura_3581.
- Coenzyme M 7-mercaptoheptanoylthreonine-phosphate heterodisulfide <=> Coenzyme B + Coenzyme M. Coenzyme B + Coenzyme M + 2 Coenzyme F420 + 2 Reduced ferredoxin + 2 H+ <=> Coenzyme M 7-mercaptoheptanoylthreonine-phosphate heterodisulfide + 2 Reduced coenzyme F420 + 2 Oxidized ferredoxin (R11928, EC 1.8.98.4). Catalysed by heterodisulfide reductase subunit A2: Gura_0149, Gura_3583; heterodisulfide reductase subunit B2: Gura_0150, Gura_3582; heterodisulfide reductase subunit C2: Gura_0151, Gura_3581.
- Coenzyme M 7-mercaptoheptanoylthreonine-phosphate heterodisulfide <=> Coenzyme B + Coenzyme M. Coenzyme B + Coenzyme M + 2 Reduced ferredoxin + 2 H+ <=> Coenzyme M 7-mercaptoheptanoylthreonine-phosphate heterodisulfide + 2 Oxidized ferredoxin + 2 Hydrogen (R11943, EC 1.8.98.5). Catalysed by heterodisulfide reductase subunit A2: Gura_0149, Gura_3583; heterodisulfide reductase subunit B2: Gura_0150, Gura_3582; heterodisulfide reductase subunit C2: Gura_0151, Gura_3581; F420-non-reducing hydrogenase iron-sulfur subunit: Gura_0148, Gura_3584.
- Coenzyme M 7-mercaptoheptanoylthreonine-phosphate heterodisulfide <=> Coenzyme B + Coenzyme M. Coenzyme B + Coenzyme M + 2 Reduced ferredoxin + 2 CO2 + 2 H+ <=> Coenzyme M 7-mercaptoheptanoylthreonine-phosphate heterodisulfide + 2 Oxidized ferredoxin + 2 Formate (R11944, EC 1.8.98.6). Catalysed by formate dehydrogenase (coenzyme F420) beta subunit: Gura_0147; heterodisulfide reductase subunit A2: Gura_0149, Gura_3583; heterodisulfide reductase subunit B2: Gura_0150, Gura_3582; heterodisulfide reductase subunit C2: Gura_0151, Gura_3581; F420-non-reducing hydrogenase iron-sulfur subunit: Gura_0148, Gura_3584.
- N-Acetyl-L-citrulline <=> L-Citrulline. N-Acetyl-L-citrulline + H2O <=> Acetate + L-Citrulline (R09107, EC 3.5.1.16). Catalysed by acetylornithine deacetylase: Gura_4337.
- Anthraniloyl-CoA <=> 2-Methylquinolin-4-ol. Anthraniloyl-CoA + 2 Malonyl-CoA <=> 2-Methylquinolin-4-ol + 3 CO2 + 3 CoA (R12049, EC 2.3.1.-). Catalysed by acyl carrier protein: Gura_1612, Gura_1878, Gura_2525, Gura_3195, Gura_3612.
- Indoleglycerol phosphate <=> Indole. Indoleglycerol phosphate <=> Indole + D-Glyceraldehyde 3-phosphate (R02340, EC 4.2.1.20). Catalysed by tryptophan synthase alpha chain: Gura_3280; tryptophan synthase beta chain: Gura_2532, Gura_3288; tryptophan synthase beta chain: Gura_1735.
- Nitrogen <=> Ammonia. 16 ATP + Nitrogen + 8 Reduced ferredoxin + 8 H+ + 16 H2O <=> 16 Orthophosphate + 16 ADP + 8 Oxidized ferredoxin + 2 Ammonia + Hydrogen (R05185, EC 1.18.6.1). Catalysed by nitrogenase molybdenum-iron protein alpha chain: Gura_1176; nitrogenase iron protein NifH: Gura_1175, Gura_3889; nitrogenase molybdenum-iron protein beta chain: Gura_1177.
- Hydroxylamine <=> Nitrite. Hydroxylamine + H2O + 4 Ferricytochrome c <=> Nitrite + 4 Ferrocytochrome c + 5 H+ (R10164, EC 1.7.2.6). Catalysed by hydroxylamine dehydrogenase: Gura_1628.
- Acetate <=> Acetyl-CoA. ATP + Acetate + CoA <=> AMP + Diphosphate + Acetyl-CoA (R00235, EC 6.2.1.1). Catalysed by acetyl-CoA synthetase: Gura_1608.
- D-Glyceraldehyde 3-phosphate <=> 3-Phospho-D-glycerate. D-Glyceraldehyde 3-phosphate + NADP+ + H2O <=> 3-Phospho-D-glycerate + NADPH + H+ (R01058, EC 1.2.1.9). Catalysed by glyceraldehyde-3-phosphate dehydrogenase (NADP+): Gura_1033.
- Thiamin monophosphate <=> Thiamine. Thiamin monophosphate + H2O <=> Thiamine + Orthophosphate (R02135, EC 3.1.3.1, 3.1.3.100). Catalysed by alkaline phosphatase: Gura_2889; ribosome biogenesis GTPase / thiamine phosphate phosphatase: Gura_0790.
- ADP-glucose <=> Amylose. ADP-glucose + Amylose <=> ADP + Amylose (R02421, EC 2.4.1.21). Catalysed by starch synthase: Gura_0858.
- Starch <=> Maltodextrin. Starch + n H2O <=> (n+1) Maltodextrin (R11261, EC 3.2.1.68). Catalysed by isoamylase: Gura_0805.
- L-Threonine <=> 2-Oxobutanoate. L-Threonine <=> 2-Oxobutanoate + Ammonia (R00996, EC 4.3.1.19). Catalysed by threonine dehydratase: Gura_4035.
- S-Adenosyl-L-homocysteine <=> S-Ribosyl-L-homocysteine. S-Adenosyl-L-homocysteine + H2O <=> S-Ribosyl-L-homocysteine + Adenine (R00194, EC 3.2.2.9). Catalysed by adenosylhomocysteine nucleosidase: Gura_2964.
- 7,8-Dihydroneopterin 3'-triphosphate <=> 6-Pyruvoyltetrahydropterin. 7,8-Dihydroneopterin 3'-triphosphate <=> 6-Pyruvoyltetrahydropterin + Triphosphate (R04286, EC 4.2.3.12). Catalysed by 6-pyruvoyltetrahydropterin/6-carboxytetrahydropterin synthase: Gura_2121.
- Ammonia <=> L-Glutamine. ATP + L-Glutamate + Ammonia <=> ADP + Orthophosphate + L-Glutamine (R00253, EC 6.3.1.2). Catalysed by glutamine synthetase: Gura_2228.
- (2R)-3-Sulfolactate <=> 3-Sulfopyruvate. (2R)-3-Sulfolactate + NAD+ <=> 3-Sulfopyruvate + NADH + H+ (R07136, EC 1.1.1.37). Catalysed by malate dehydrogenase: Gura_2193.
- D-Glyceraldehyde <=> D-Glycerate. D-Glyceraldehyde + H2O + Oxidized ferredoxin <=> D-Glycerate + H+ + Reduced ferredoxin (R08571, EC 1.2.7.5). Catalysed by aldehyde:ferredoxin oxidoreductase: Gura_1195, Gura_2421, Gura_3269, Gura_3550.
- Propanoyl-CoA <=> Propenoyl-CoA. Electron-transferring flavoprotein + Propanoyl-CoA <=> Reduced electron-transferring flavoprotein + Propenoyl-CoA (R04432, EC 1.3.8.1). Catalysed by butyryl-CoA dehydrogenase: Gura_3040.
- O-Phospho-L-homoserine <=> L-Threonine. O-Phospho-L-homoserine + H2O <=> L-Threonine + Orthophosphate (R01466, EC 4.2.3.1). Catalysed by threonine synthase: Gura_1892.
- dTDP-3,4-dioxo-2,6-dideoxy-D-glucose <=> dTDP-3-amino-2,3,6-trideoxy-4-keto-D-glucose. dTDP-3,4-dioxo-2,6-dideoxy-D-glucose + L-Glutamate <=> dTDP-3-amino-2,3,6-trideoxy-4-keto-D-glucose + 2-Oxoglutarate (R06631, EC 2.6.1.-). Catalysed by dTDP-3-amino-2,3,6-trideoxy-4-keto-D-glucose/dTDP-3-amino-3,4,6-trideoxy-alpha-D-glucose/dTDP-2,6-dideoxy-D-kanosamine transaminase: Gura_4276.
- L-Serine <=> Pyruvate. L-Serine <=> Pyruvate + Ammonia (R00220, EC 4.3.1.19). Catalysed by threonine dehydratase: Gura_4035.
- 8-Amino-7-(carboxyamino)nonanoate <=> Dethiobiotin. 8-Amino-7-(carboxyamino)nonanoate + ATP <=> Dethiobiotin + ADP + Orthophosphate (R12934, EC 6.3.3.3). Catalysed by dethiobiotin synthetase: Gura_2243.
- UDP-N-acetyl-alpha-D-glucosamine <=> UDP-N-acetyl-2-amino-2-deoxy-D-glucuronate. UDP-N-acetyl-alpha-D-glucosamine + 2 NAD+ + H2O <=> UDP-N-acetyl-2-amino-2-deoxy-D-glucuronate + 2 NADH + 2 H+ (R00421, EC 1.1.1.136). Catalysed by UDP-N-acetyl-D-glucosamine dehydrogenase: Gura_1673.
- Decaprenol phosphate + UDP-N-acetyl-D-glucosamine <=> GlcNAc-pyrophosphoryldecaprenol. UDP-N-acetyl-D-glucosamine + Decaprenol phosphate <=> UMP + GlcNAc-pyrophosphoryldecaprenol (R12075, EC 2.7.8.35). Catalysed by UDP-GlcNAc:undecaprenyl-phosphate/decaprenyl-phosphate GlcNAc-1-phosphate transferase: Gura_3046.
- 1D-myo-Inositol 3-phosphate <=> myo-Inositol. 1D-myo-Inositol 3-phosphate + H2O <=> myo-Inositol + Orthophosphate (R01187, EC 3.1.3.25). Catalysed by myo-inositol-1(or 4)-monophosphatase: Gura_3355.
- L-Arginine <=> Agmatine. L-Arginine <=> Agmatine + CO2 (R00566, EC 4.1.1.19). Catalysed by arginine decarboxylase: Gura_0983.
- 1-Acyl-sn-glycerol 3-phosphate <=> Phosphatidate. Phosphatidate + CoA <=> 1-Acyl-sn-glycerol 3-phosphate + Acyl-CoA (R02241, EC 2.3.1.51). Catalysed by 1-acyl-sn-glycerol-3-phosphate acyltransferase: Gura_2852, Gura_4298, Gura_4396.
- dTDP-3-oxo-4,6-dideoxy-D-glucose <=> dTDP-3-amino-3,4,6-trideoxy-D-glucose. dTDP-3-oxo-4,6-dideoxy-D-glucose + L-Glutamate <=> dTDP-3-amino-3,4,6-trideoxy-D-glucose + 2-Oxoglutarate (R06426, EC 2.6.1.106). Catalysed by dTDP-3-amino-2,3,6-trideoxy-4-keto-D-glucose/dTDP-3-amino-3,4,6-trideoxy-alpha-D-glucose/dTDP-2,6-dideoxy-D-kanosamine transaminase: Gura_4276.
- dTDP-3-oxo-2,6-dideoxy-D-glucose <=> dTDP-2,6-dideoxy-D-kanosamine (R08928). Catalysed by dTDP-3-amino-2,3,6-trideoxy-4-keto-D-glucose/dTDP-3-amino-3,4,6-trideoxy-alpha-D-glucose/dTDP-2,6-dideoxy-D-kanosamine transaminase: Gura_4276.
- (S)-1-Pyrroline-5-carboxylate <=> L-Proline. L-Proline + NAD+ <=> (S)-1-Pyrroline-5-carboxylate + NADH + H+ (R01248, EC 1.5.1.2). Catalysed by pyrroline-5-carboxylate reductase: Gura_0979.
- 3-Phospho-D-glycerate <=> 3-Phosphonooxypyruvate. 3-Phospho-D-glycerate + NAD+ <=> 3-Phosphonooxypyruvate + NADH + H+ (R01513, EC 1.1.1.95). Catalysed by D-3-phosphoglycerate dehydrogenase / 2-oxoglutarate reductase: Gura_1737, Gura_3860.
- Fe-coproporphyrin III <=> Heme. Fe-coproporphyrin III + 2 S-Adenosyl-L-methionine <=> Heme + 2 CO2 + 2 5'-Deoxyadenosine + 2 L-Methionine (R12002, EC 1.3.98.6). Catalysed by AdoMet-dependent heme synthase: Gura_0014.
- L-Arogenate <=> L-Phenylalanine. L-Arogenate <=> L-Phenylalanine + H2O + CO2 (R00691, EC 4.2.1.51). Catalysed by chorismate mutase / prephenate dehydratase: Gura_1462.
- UDP-glucuronate <=> UDP-D-xylose. UDP-glucuronate <=> UDP-D-xylose + CO2 (R01384, EC 4.1.1.35). Catalysed by UDP-glucuronate decarboxylase: Gura_2307.
- N,N'-Diacetyllegionaminate <=> CMP-N,N'-diacetyllegionaminate. CTP + N,N'-Diacetyllegionaminate <=> CMP-N,N'-diacetyllegionaminate + Diphosphate (R10182, EC 2.7.7.82). Catalysed by CMP-N,N'-diacetyllegionaminic acid synthase: Gura_4089.
- N-Acylsphingosine <=> Glucosylceramide. UDP-glucose + N-Acylsphingosine <=> UDP + Glucosylceramide (R01497, EC 2.4.1.80). Catalysed by ceramide glucosyltransferase: Gura_1031.
- Nitrite <=> Ammonia. Ammonia + 2 H2O + 6 Ferricytochrome c <=> Nitrite + 6 Ferrocytochrome c + 6 H+ (R05712, EC 1.7.2.2). Catalysed by nitrite reductase (cytochrome c-552): Gura_0665, Gura_4004; cytochrome c nitrite reductase small subunit: Gura_0664.
- GDP-4-dehydro-6-deoxy-D-mannose <=> GDP-L-fucose. GDP-L-fucose + NADP+ <=> GDP-4-dehydro-6-deoxy-D-mannose + NADPH + H+ (R05692, EC 1.1.1.271). Catalysed by GDP-L-fucose synthase: Gura_3209.
- UDP-N-acetyl-alpha-D-glucosamine <=> UDP-N-acetyl-D-mannosamine (R00420, EC 5.1.3.14). Catalysed by UDP-N-acetylglucosamine 2-epimerase (non-hydrolysing): Gura_4085.
- Hexadecanoic acid <=> Palmitoyl-CoA. ATP + Hexadecanoic acid + CoA <=> AMP + Palmitoyl-CoA + Diphosphate (R01280, EC 6.2.1.3). Catalysed by long-chain-fatty-acid---CoA ligase: Gura_1590.
- Ubiquinone + NADH + H+ => Ubiquinol + NAD+. Ubiquinone + NADH + H+ + 4 H+ <=> Ubiquinol + NAD+ + 4 H+ (R11945, EC 7.1.1.2). Catalysed by NADH-quinone oxidoreductase subunit A: Gura_0334, Gura_4244; NADH-quinone oxidoreductase subunit B: Gura_4243; NADH-quinone oxidoreductase subunit C: Gura_4242; NADH-quinone oxidoreductase subunit D: Gura_4241; NADH-quinone oxidoreductase subunit E: Gura_0332, Gura_4240; NADH-quinone oxidoreductase subunit F: Gura_0329, Gura_4239; NADH-quinone oxidoreductase subunit G: Gura_0326, Gura_4238; NADH-quinone oxidoreductase subunit H: Gura_0325, Gura_4237; NADH-quinone oxidoreductase subunit I: Gura_0323, Gura_4236; NADH-quinone oxidoreductase subunit J: Gura_0322, Gura_4235; NADH-quinone oxidoreductase subunit K: Gura_0321, Gura_4234; NADH-quinone oxidoreductase subunit L: Gura_0320, Gura_4233; NADH-quinone oxidoreductase subunit M: Gura_0314, Gura_4232; NADH-quinone oxidoreductase subunit N: Gura_0313, Gura_4231; NADH-quinone oxidoreductase subunit B/C/D: Gura_0333.
- D-Ribose 5-phosphate <=> 5-Phospho-alpha-D-ribose 1-diphosphate. ATP + D-Ribose 5-phosphate <=> AMP + 5-Phospho-alpha-D-ribose 1-diphosphate (R01049, EC 2.7.6.1). Catalysed by ribose-phosphate pyrophosphokinase: Gura_3682.
- Plastoquinol + Oxidized plastocyanin => Plastoquinone + Reduced plastocyanin. Plastoquinol + 2 Oxidized plastocyanin + 2 H+ <=> Plastoquinone + 2 Reduced plastocyanin + 4 H+ (R03817, EC 7.1.1.6). Catalysed by cytochrome b6-f complex iron-sulfur subunit: Gura_0457, Gura_2379.
- 2-Oxoadipate <=> Glutaryl-CoA. 2-Oxoadipate + CoA + NAD+ <=> Glutaryl-CoA + CO2 + NADH + H+ (R01933, EC 1.2.1.-). Catalysed by dihydrolipoyl dehydrogenase: Gura_1264; 2-oxoglutarate dehydrogenase E2 component (dihydrolipoamide succinyltransferase): Gura_1261.
- Malonyl-[acyl-carrier protein] + Hexadecanoyl-[acp] <=> 3-Oxostearoyl-[acp]. Hexadecanoyl-[acp] + Malonyl-[acyl-carrier protein] <=> 3-Oxostearoyl-[acp] + Acyl-carrier protein + CO2 (R07762, EC 2.3.1.179). Catalysed by 3-oxoacyl-[acyl-carrier-protein] synthase II: Gura_1879, Gura_2526, Gura_2527, Gura_3605, Gura_3606.
- 3-Oxostearoyl-[acp] <=> (3R)-3-Hydroxyoctadecanoyl-[acyl-carrier protein]. 3-Oxostearoyl-[acp] + NADPH + H+ <=> (3R)-3-Hydroxyoctadecanoyl-[acyl-carrier protein] + NADP+ (R07763, EC 1.1.1.100). Catalysed by 3-oxoacyl-[acyl-carrier protein] reductase: Gura_1877, Gura_3607.
- (3R)-3-Hydroxyoctadecanoyl-[acyl-carrier protein] <=> (2E)-Octadecenoyl-[acp]. (3R)-3-Hydroxyoctadecanoyl-[acyl-carrier protein] <=> (2E)-Octadecenoyl-[acp] + H2O (R07764, EC 2.3.1.-, 4.2.1.-). Catalysed by 3-hydroxyacyl-[acyl-carrier-protein] dehydratase: Gura_3234, Gura_3604.
- (2E)-Octadecenoyl-[acp] <=> Octadecanoyl-[acyl-carrier protein]. (2E)-Octadecenoyl-[acp] + NADH + H+ <=> Octadecanoyl-[acyl-carrier protein] + NAD+ (R07765, EC 1.3.1.9). Catalysed by enoyl-[acyl-carrier protein] reductase I: Gura_0906.
- CoA <=> Acyl-carrier protein. CoA + Apo-[acyl-carrier protein] <=> Adenosine 3',5'-bisphosphate + Acyl-carrier protein (R01625, EC 2.7.8.7, 2.7.8.-). Catalysed by holo-[acyl-carrier protein] synthase: Gura_2322; 4'-phosphopantetheinyl transferase: Gura_2006, Gura_3107.
- Pantetheine 4'-phosphate <=> Dephospho-CoA. Dephospho-CoA + H2O <=> Pantetheine 4'-phosphate + AMP (R03036, EC 3.6.1.9). Catalysed by nucleoside triphosphate diphosphatase: Gura_3259.
- Acetoacetyl-CoA <=> Acetoacetate. Succinyl-CoA + Acetoacetate <=> Succinate + Acetoacetyl-CoA (R00410, EC 2.8.3.5). Catalysed by 3-oxoacid CoA-transferase subunit A: Gura_4356; 3-oxoacid CoA-transferase subunit B: Gura_4355.
- Acetoacetyl-CoA <=> (S)-3-Hydroxybutanoyl-CoA. (S)-3-Hydroxybutanoyl-CoA + NADP+ <=> Acetoacetyl-CoA + NADPH + H+ (R01976, EC 1.1.1.157). Catalysed by 3-hydroxybutyryl-CoA dehydrogenase: Gura_3042.
- 3-Oxopropanoate <=> beta-Alanine. beta-Alanine + 2-Oxoglutarate <=> 3-Oxopropanoate + L-Glutamate (R00908, EC 2.6.1.19). Catalysed by 4-aminobutyrate aminotransferase: Gura_1957; 4-aminobutyrate aminotransferase / (S)-3-amino-2-methylpropionate transaminase / 5-aminovalerate transaminase: Gura_0119.
- Propanoyl-CoA <=> Propanoyl phosphate. Propanoyl-CoA + Orthophosphate <=> Propanoyl phosphate + CoA (R00921, EC 2.3.1.8). Catalysed by phosphate acetyltransferase: Gura_3395; phosphate acetyltransferase: Gura_4028.
- Propanoyl-CoA <=> (S)-Methylmalonyl-CoA. (S)-Methylmalonyl-CoA <=> Propanoyl-CoA + CO2 (R00923, EC 4.1.1.-). Catalysed by methylmalonyl-CoA decarboxylase: Gura_3534.
